EMBL GEMs Anaerobacillus macyae DSM 16346: 4 hydroxyphenylacetate catabolism
Organism: Anaerobacillus macyae DSM 16346
6 reactions and 3 genes.
The model file names no subsystems; reactions are grouped by the subsystem or pathway that their identifiers have in BiGG, VMH, KEGG or MetaCyc, so a group may be only a fragment of its pathway.

1. 4 hydroxyphenylacetate 3 monooxygenase nadh (HPA3MO), EC 1.14.14.9
   H+ + Nicotinamide adenine dinucleotide - reduced + O2 + 4-Hydroxyphenylacetate => H2O + Nicotinamide adenine dinucleotide + 3-4-Dihydroxyphenylacetate  (cytosol)
   Genes: hpaB

2. 3 4 dihydroxyphenylacetate 2 3 dioxygenase (DHPDO), EC 1.13.11.15
   O2 + 3-4-Dihydroxyphenylacetate => H+ + 2-Hydroxy-5-carboxymethylmuconate-Semialdehyde  (cytosol)

3. 4 carboxy 2 hydroxymuconate 6 semialdehyde dehydrogenase (CMCMSAD), EC 1.2.1.60
   H2O + Nicotinamide adenine dinucleotide + 2-Hydroxy-5-carboxymethylmuconate-Semialdehyde => 2 H+ + Nicotinamide adenine dinucleotide - reduced + 5-Carboxymethyl-2-hydroxymuconate  (cytosol)
   Genes: PQ475_RS11320

4. 5 carboxy 2 oxohept 3 enedioate decarboxylation (OPTCCL)
   H+ + 5-Carboxy-2-oxohept-3-enedioate => CO2 + 2-Hydroxyhepta-2-4-dienedioate  (cytosol)
   Genes: PQ475_RS07570

5. 2hh24dd hydratase (2HH24DDH)
   H2O + 2-Hydroxyhepta-2-4-dienedioate => 4-Hydroxy-2-ketopimelate  (cytosol)

6. 4h2kpi Lyase (4H2KPILY), EC 4.1.2.52
   4-Hydroxy-2-ketopimelate => Pyruvate + Succinic semialdehyde  (cytosol)

Genes: PQ475_RS11320, hpaB, PQ475_RS07570